Pentose phosphate pathway in Actinomyces graevenitzii C83
Subsystem of EMBL GEMs Actinomyces graevenitzii C83, a genome-scale metabolic model of Actinomyces graevenitzii C83. It holds 7 reactions and 7 genes.
The model file names no subsystems; reactions are grouped by the subsystem or pathway that their identifiers have in BiGG, VMH, KEGG or MetaCyc, so a group may be only a fragment of its pathway.

reaction | equation | compartment | EC | gene rule | PMID
RPI: Ribose-5-phosphate isomerase | Alpha-D-Ribose 5-phosphate <-> D-Ribulose 5-phosphate | cytosol | 5.3.1.6 | WP_005985518.1 or WP_005986147.1 | -
RPE: Ribulose 5-phosphate 3-epimerase | D-Ribulose 5-phosphate <-> D-Xylulose 5-phosphate | cytosol | 5.1.3.1 | WP_005985118.1 | -
TKT1: Transketolase | Alpha-D-Ribose 5-phosphate + D-Xylulose 5-phosphate <-> Glyceraldehyde 3-phosphate + Sedoheptulose 7-phosphate | cytosol | 2.2.1.1 | WP_005986140.1 | -
TALA: Transaldolase | Glyceraldehyde 3-phosphate + Sedoheptulose 7-phosphate <-> D-Erythrose 4-phosphate + D-Fructose 6-phosphate | cytosol | 2.2.1.2 | WP_005987372.1 | -
FBA3: Sedoheptulose 1,7-bisphosphate D-glyceraldehyde-3-phosphate-lyase | Sedoheptulose 1,7-bisphosphate <-> Dihydroxyacetone phosphate + D-Erythrose 4-phosphate | cytosol | 4.1.2.13 | - | -
TKT2: Transketolase | D-Erythrose 4-phosphate + D-Xylulose 5-phosphate <-> D-Fructose 6-phosphate + Glyceraldehyde 3-phosphate | cytosol | 2.2.1.1 | WP_005986140.1 | -
PFK_3: Phosphofructokinase (s7p) | ATP + Sedoheptulose 7-phosphate -> ADP + H+ + Sedoheptulose 1,7-bisphosphate | cytosol | 2.7.1.11 | WP_005985095.1 or WP_005985683.1 | -

Genes: WP_005985095.1, WP_005985683.1, WP_005985118.1, WP_005985518.1, WP_005986147.1, WP_005987372.1, WP_005986140.1